Cardiolipin Biosynthesis CL(i-15:0/19:0/i-19:0/i-22:0) (SMP0328346)

Organism: Mus musculus
Category: Metabolite Pathway / Metabolic

Description:
Cardiolipin (CL) is an important component of the inner mitochondrial membrane where it constitutes about 20% of the total lipid composition. It is essential for the optimal function of numerous enzymes that are involved in mitochondrial energy metabolism (Wikipedia). Cardiolipin biosynthesis occurs mainly in the mitochondria, but there also exists an alternative synthesis route for CDP-diacylglycerol that takes place in the endoplasmic reticulum. This second route may supplement this pathway. All membrane-localized enzymes are coloured dark green in the image. First, dihydroxyacetone phosphate (or glycerone phosphate) from glycolysis is used by the cytosolic enzyme glycerol-3-phosphate dehydrogenase [NAD(+)] to synthesize sn-glycerol 3-phosphate. Second, the mitochondrial outer membrane enzyme glycerol-3-phosphate acyltransferase esterifies an acyl-group to the sn-1 position of sn-glycerol 3-phosphate to form 1-acyl-sn-glycerol 3-phosphate (lysophosphatidic acid or LPA). Third, the enzyme 1-acyl-sn-glycerol-3-phosphate acyltransferase converts LPA into phosphatidic acid (PA or 1,2-diacyl-sn-glycerol 3-phosphate) by esterifying an acyl-group to the sn-2 position of the glycerol backbone. PA is then transferred to the inner mitochondrial membrane to continue cardiolipin synthesis. Fourth, magnesium-dependent phosphatidate cytidylyltransferase catalyzes the conversion of PA into CDP-diacylglycerol. Fifth, CDP-diacylglycerol--glycerol-3-phosphate 3-phosphatidyltransferase synthesizes phosphatidylglycerophosphate (PGP). Sixth, phosphatidylglycerophosphatase and protein-tyrosine phosphatase dephosphorylates PGP to form phosphatidylglycerol (PG). Last, cardiolipin synthase catalyzes the synthesis of cardiolipin by transferring a phosphatidyl group from a second CDP-diacylglycerol to PG. It requires a divalent metal cation cofactor.

References:
PMID 3027100, PMID 3755721, PMID 3015943, PMID 1721057, PMID 16682971, PMID 16141072